A KEGG organism pathway
Organism: Pyrococcus sp. NA2 (Prokaryotes > Archaea > Methanobacteriota > Pyrococcus)
Derived from the reference map by orthology, which does not show that the pathway is active here.

Reaction sequence 1
1) 3-Phospho-D-glycerate => 3-Phosphonooxypyruvate. 3-Phospho-D-glycerate + NAD+ <=> 3-Phosphonooxypyruvate + NADH + H+ (R01513, EC 1.1.1.95). Catalysed by D-3-phosphoglycerate dehydrogenase / 2-oxoglutarate reductase: PNA2_1969.
2) 3-Phosphonooxypyruvate => O-Phospho-L-serine. O-Phospho-L-serine + 2-Oxoglutarate <=> 3-Phosphonooxypyruvate + L-Glutamate (R04173, EC 2.6.1.52). Catalysed by phosphoserine transaminase: PNA2_1885.
3) O-Phospho-L-serine => L-Serine. O-Phospho-L-serine + H2O <=> L-Serine + Orthophosphate (R00582, EC 3.1.3.3). Catalysed by phosphoserine phosphatase: PNA2_0472.

Further reactions
  Glycine => L-Serine. 5,10-Methylenetetrahydrofolate + Glycine + H2O <=> Tetrahydrofolate + L-Serine (R00945, EC 2.1.2.1). Catalysed by glycine hydroxymethyltransferase: PNA2_0242.
  D-Glycerate => 2-Phospho-D-glycerate. D-Glycerate + ATP <=> 2-Phospho-D-glycerate + ADP (R08572, EC 2.7.1.165). Catalysed by glycerate 2-kinase: PNA2_1140.
  2-Phospho-D-glycerate <=> Phosphoenolpyruvate. 2-Phospho-D-glycerate <=> Phosphoenolpyruvate + H2O (R00658, EC 4.2.1.11). Catalysed by enolase 1/2/3: PNA2_0215, PNA2_0863.
  Phosphoenolpyruvate => Oxaloacetate. Orthophosphate + Oxaloacetate <=> H2O + Phosphoenolpyruvate + CO2 (R00345, EC 4.1.1.31). Catalysed by phosphoenolpyruvate carboxylase: PNA2_0537.
  Coenzyme M 7-mercaptoheptanoylthreonine-phosphate heterodisulfide => Coenzyme B + Coenzyme M. Coenzyme B + Coenzyme M + 2 Reduced ferredoxin + 2 CO2 + 2 H+ <=> Coenzyme M 7-mercaptoheptanoylthreonine-phosphate heterodisulfide + 2 Oxidized ferredoxin + 2 Formate (R11944, EC 1.8.98.6). Catalysed by formate dehydrogenase (coenzyme F420) alpha subunit: PNA2_1925.
  L-Tyrosine => Tyramine. L-Tyrosine <=> Tyramine + CO2 (R00736, EC 4.1.1.25). Catalysed by tyrosine decarboxylase / aspartate 1-decarboxylase: PNA2_1618.
  Glycerone phosphate <=> D-Fructose 1,6-bisphosphate. D-Fructose 1,6-bisphosphate <=> Glycerone phosphate + D-Glyceraldehyde 3-phosphate (R01068, EC 4.1.2.13). Catalysed by fructose 1,6-bisphosphate aldolase/phosphatase: PNA2_1387; fructose-bisphosphate aldolase, class I: PNA2_0621.
  D-Fructose 1,6-bisphosphate => D-Fructose 6-phosphate. D-Fructose 1,6-bisphosphate + H2O <=> D-Fructose 6-phosphate + Orthophosphate (R00762, EC 3.1.3.11). Catalysed by fructose 1,6-bisphosphate aldolase/phosphatase: PNA2_1387.
  D-Ribulose 5-phosphate + Formaldehyde <=> D-arabino-Hex-3-ulose 6-phosphate (R05338, EC 4.1.2.43). Catalysed by 3-hexulose-6-phosphate synthase / 6-phospho-3-hexuloisomerase: PNA2_0868.
  D-arabino-Hex-3-ulose 6-phosphate <=> D-Fructose 6-phosphate (R05339, EC 5.3.1.27). Catalysed by 3-hexulose-6-phosphate synthase / 6-phospho-3-hexuloisomerase: PNA2_0868.
  L-Serine => 5,10-Methylenetetrahydromethanopterin. L-Serine + 5,6,7,8-Tetrahydromethanopterin <=> 5,10-Methylenetetrahydromethanopterin + Glycine + H2O (R09099, EC 2.1.2.1). Catalysed by glycine hydroxymethyltransferase: PNA2_0242.
  2-Phospho-D-glycerate <=> 3-Phospho-D-glycerate (R01518, EC 5.4.2.12). Catalysed by 2,3-bisphosphoglycerate-independent phosphoglycerate mutase: PNA2_0565.
  Formate => CO2. Formate + Coenzyme F420 <=> CO2 + Reduced coenzyme F420 (R10797, EC 1.17.98.3). Catalysed by formate dehydrogenase (coenzyme F420) alpha subunit: PNA2_1925.
  Acetyl-CoA => Pyruvate. 2 Reduced ferredoxin + Acetyl-CoA + CO2 + 2 H+ <=> 2 Oxidized ferredoxin + Pyruvate + CoA (R01196, EC 1.2.7.1). Catalysed by pyruvate ferredoxin oxidoreductase alpha subunit: PNA2_1297; pyruvate ferredoxin oxidoreductase beta subunit: PNA2_1298; pyruvate ferredoxin oxidoreductase delta subunit: PNA2_1296; 2-oxoisovalerate/pyruvate ferredoxin oxidoreductase gamma subunit: PNA2_1292.
  Pyruvate => Phosphoenolpyruvate. ATP + Pyruvate + H2O <=> AMP + Phosphoenolpyruvate + Orthophosphate (R00199, EC 2.7.9.2). Catalysed by pyruvate, water dikinase: PNA2_0629.
  D-Fructose 6-phosphate => D-Fructose 1,6-bisphosphate. ADP + D-Fructose 6-phosphate <=> AMP + D-Fructose 1,6-bisphosphate (R05805, EC 2.7.1.146). Catalysed by ADP-dependent phosphofructokinase/glucokinase: PNA2_0229, PNA2_1204.

Name of this pathway: Methane metabolism - Pyrococcus sp. NA2
KEGG pathway pyn00680
Class: Metabolism > Energy metabolism

Methane is metabolized principally by methanotrophs and methanogens in the global carbon cycle. Methanotrophs consume methane as the only source of carbon, while methanogens produce methane as a metabolic byproduct. Methylotrophs, which are microorganisms that can obtain energy for growth by oxidizing one-carbon compounds, such as methanol and methane, are situated between methanotrophs and methanogens. Methanogens can obtain energy for growth by converting a limited number of substrates to methane under anaerobic conditions. Three types of methanogenic pathways are known: CO2 to methane, methanol to methane, and acetate to methane. Methanogens use 2-mercaptoethanesulfonate (CoM; coenzyme M) as the terminal methyl carrier in methanogenesis and have four enzymes for CoM biosynthesis. Coenzyme B-Coenzyme M heterodisulfide reductase (Hdr), requiring for the final reaction steps of methanogenic pathway, is divided into two types: cytoplasmic HdrABC in most methanogens and membrane-bound HdrED in Methanosarcina species. In methanotrophs and methyltrophs methane is oxidized to form formaldehyde, which is at the diverging point for further oxidation to CO2 for energy source and assimilation for biosynthesis. There are three pathways that convert formaldehyde to C2 or C3 compounds: serine pathway, ribulose monophosphate pathway, and xylulose monophosphate pathway. The first two pathways are found in prokaryotes and the third is found in yeast. As a special case of methylotrophs, various amines can be used as carbon sources in trimethylamine metabolism.

Modules complete in this genome
  Serine biosynthesis, glycerate-3P => serine (M00020)
